A KEGG organism pathway
Organism: Wigglesworthia glossinidia endosymbiont of Glossina brevipalpis (Prokaryotes > Bacteria > Enterobacteria > Wigglesworthia)
Genes are placed on KEGG's reference pathway by orthology. The organism may not use every step.

Interactions and regulation (reference wiring, genes placed by orthology)
- Key: -> activation, -| inhibition, => induced expression, =| repressed expression, --- binding, -+- dissociation, ..> indirect effect, -/- lost interaction, ... state change.
- cpxR [cpxR] => b2817 [amiABC]; ybiS [ldtA_B_C_E]; dsbA [dsbA]
- lpxA [lpxA] -> KDO2-lipid A

Genes
- b2254: Cell envelope [K10012; EC 2.4.2.53]
- b2255: Protein synthesis [K10011; EC 2.1.2.13, 1.1.1.305]
- b2256: Hypothetical proteins [K13014; EC 3.5.1.-]
- b2257: Unclassified [K07264; EC 2.4.2.43]
- cpxR: Regulatory functions [K07662]
- b2817: Cell envelope [K01448; EC 3.5.1.28]
- ybiS: Hypothetical proteins [K19236]
- dsbA: Protein fate [K03673; EC 1.8.4.15]
- lpxA: Cell envelope [K00677; EC 2.3.1.129]

The pathway described above: Cationic antimicrobial peptide (CAMP) resistance - Wigglesworthia glossinidia endosymbiont of Glossina brevipalpis
KEGG pathway wbr01503
Class: Human Diseases > Drug resistance: antimicrobial
